Reactions with no subsystem in Corynebacterium variabile (strain DSM 44702 / JCM 12073 / NCIMB 30131) (part 1 of 5)
Subsystem of Path2Models BMID000000141302, a genome-scale metabolic model of Corynebacterium variabile (strain DSM 44702 / JCM 12073 / NCIMB 30131). It holds 627 reactions and 421 genes.

- H2O + cystathionine <=> homocysteine zwitterion + NH4(+) + pyruvate in the intracellular. Cystathionine L-homocysteine-lyase (deaminating) (EC 4.4.1.8), encoded by CVAR_1048.
- pyrazinecarboxamide + H2O <=> pyrazine-2-carboxylate + NH4(+) in the intracellular. MNXR57681_i (EC 3.5.1.-, 3.5.1.19), encoded by MetaCyc_GHOU_2008_MONOMER.
- N-acetylmuramoyl-L-alanyl-D-isoglutaminyl-N-(β-D-asparatyl)-L-lysyl-D-alanine-diphosphoundecaprenyl-N-acetylglucosamine + NH4(+) <=> N-acetylmuramoyl-L-alanyl-D-isoglutaminyl-N-(β-D-asparaginyl)-L-lysyl-D-alanine-diphosphoundecaprenyl-N-acetylglucosamine + H2O in the intracellular. MNXR21402_i, no gene assigned.
- H(+) + a peptidoglycan dimer (tetrapeptide) + Undecaprenyl diphosphate <=> 2 N-acetylmuramoyl-L-alanyl-D-isoglutaminyl-N-(β-D-asparaginyl)-L-lysyl-D-alanine-diphosphoundecaprenyl-N-acetylglucosamine in the intracellular. MNXR62355_i (EC 2.4.1.129), encoded by MetaCyc_GHOU_1209_MONOMER.
- H(+) + N-acetylmuramoyl-L-alanyl-D-glutamyl-L-lysyl-D-alanine-diphosphoundecaprenyl-N-acetylglucosamine + NH4(+) <=> H(+) + N-acetylmuramoyl-L-alanyl-D-isoglutaminyl-L-lysyl-D-alanyl-diphosphoundecaprenyl-N-acetylglucosamine + H2O in the intracellular. MNXR21404_i, no gene assigned.
- H(+) + N-acetylmuramoyl-L-alanyl-D-isoglutaminyl-N-(β-D-asparatyl)-L-lysyl-D-alanine-diphosphoundecaprenyl-N-acetylglucosamine + ADP + phosphate <=> N-acetylmuramoyl-L-alanyl-D-isoglutaminyl-L-lysyl-D-alanyl-diphosphoundecaprenyl-N-acetylglucosamine + ATP + D-aspartate(1-) in the intracellular. MNXR21403_i (EC 6.3.1.12), no gene assigned.
- H(+) + NH4(+) <=> NH4(+) in the intracellular. MNXR24226_i, no gene assigned.
- H2O + monocarboxylic acid amide <=> H(+) + NH4(+) + fatty acid anion in the intracellular. Monocarboxylic acid amide amidohydrolase (EC 3.5.1.4), encoded by MetaCyc_GHOU_1375_MONOMER.
- H(+) + fatty acid anion + a primary alcohol <=> carboxylic ester + H2O in the intracellular. Carboxylic-ester hydrolase (EC 3.1.1.1), encoded by MetaCyc_GHOU_19_MONOMER or MetaCyc_GHOU_494_MONOMER or MetaCyc_GHOU_729_MONOMER or MetaCyc_GHOU_2343_MONOMER or MetaCyc_GHOU_1030_MONOMER.
- H2O + fatty aldehyde + NAD(+) <=> H(+) + NADH(2-) + fatty acid anion in the intracellular. MNXR63220_i (EC 1.2.1.3), encoded by MetaCyc_GHOU_125_MONOMER.
- H2O + acyl-CoA <=> H(+) + CoA + fatty acid anion in the intracellular. Acyl-CoA hydrolase (EC 3.1.2.18, 3.1.2.19, 3.1.2.20), encoded by MetaCyc_GHOU_1611_MONOMER.
- H(+) + fatty acid anion + phosphate <=> acyl monophosphate + H2O in the intracellular. Acyl phosphate phosphohydrolase (EC 3.6.1.7), encoded by MetaCyc_GHOU_1790_MONOMER.
- H2O + 1,2-diacyl-sn-glycerol <=> H(+) + 2-acylglycerol + fatty acid anion in the intracellular. 1,2-Diacyl-sn-glycerol acylhydrolase (EC 3.1.1.-, 3.1.1.3), no gene assigned.
- 2-acylglycerol <=> a monoacylglycerol in the intracellular. MNXR63184_i, no gene assigned.
- H2O + an N-acylated aliphatic-L-amino acid <=> fatty acid anion + an aliphatic L-amino acid in the intracellular. MNXR61872_i (EC 3.5.1.14), encoded by MetaCyc_GHOU_2285_MONOMER or MetaCyc_GHOU_2760_MONOMER.
- CoA + pyruvate + NAD(+) <=> NADH(2-) + CO(2) + acetyl-CoA(4-) in the intracellular. pyruvate:NAD+ 2-oxidoreductase (CoA-acetylating) (EC 1.2.1.-, 1.2.1.51, 1.2.4.1, 1.8.1.4, 2.3.1.12), encoded by CVAR_0936 or CVAR_0937 or CVAR_0938 or CVAR_0939 or CVAR_1084 or CVAR_2769 or MetaCyc_GHOU_863_MONOMER.
- acetyl-CoA(4-) + Carboxybiotin-carboxyl-carrier protein <=> malonyl-CoA(5-) + Holo-[carboxylase] in the intracellular. Acetyl-CoA:carbon-dioxide ligase (ADP-forming) (EC 6.4.1.2), encoded by CVAR_0607 or CVAR_2091 or CVAR_2208 or CVAR_2518.
- ATP + bicarbonate + Holo-[carboxylase] <=> Carboxybiotin-carboxyl-carrier protein + ADP + phosphate in the intracellular. biotin-carboxyl-carrier-protein:carbon-dioxide ligase (ADP-forming) (EC 6.3.4.14), encoded by CVAR_0607 or CVAR_2091 or CVAR_2208 or CVAR_2518.
- H(+) + acetyl-CoA(4-) + NADPH + malonyl-CoA <=> CoA + CO(2) + oleate + NADP(+) in the intracellular. MNXR61943_i (EC 2.3.1.85), encoded by MetaCyc_GHOU_2594_MONOMER.
- CoA + 2-oxoglutarate + NAD(+) <=> NADH(2-) + CO(2) + succinyl-CoA(5-) in the intracellular. 2-Oxoglutarate dehydrogenase complex (EC 1.2.1.52, 1.2.4.2, 1.8.1.4, 2.3.1.61), encoded by CVAR_0939 or CVAR_1123 or CVAR_2769.
- 2 H(+) + 2-oxoglutarate + Enzyme N6-(lipoyl)lysine <=> CO(2) + [Dihydrolipoyllysine-residue succinyltransferase] S-succinyldihydrolipoyllysine in the intracellular. 2-oxoglutarate:[dihydrolipoyllysine-residue succinyltransferase]-lipoyllysine 2-oxidoreductase (decarboxylating, acceptor-succinylating) (EC 1.2.4.2), encoded by CVAR_0939 or CVAR_1123 or CVAR_2769.
- NAD(+) + (2R,3S)-3-isopropylmalate(2-) <=> NADH(2-) + CO(2) + 4-methyl-2-oxopentanoate in the intracellular. RXN-13158.c (EC 1.1.1.85), encoded by CVAR_1228 or CVAR_1770 or MetaCyc_GHOU_1840_MONOMER.
- H(+) + a decanoyl-[acp] + malonyl-CoA <=> CoA + CO(2) + a 3-oxo-dodecanoyl-[acp] in the intracellular. MNXR63795_i (EC 2.3.1.41), encoded by MetaCyc_GHOU_2594_MONOMER.
- CO(2) + a 3-oxo-dodecanoyl-[acp] + holo-[acyl-carrier protein] <=> a decanoyl-[acp] + a malonyl-[acp] in the intracellular. MNXR37883_i (EC 2.3.1.41), no gene assigned.
- H(+) + NADPH + a trans-Δ2-decenoyl-[acp] <=> NADP(+) + a decanoyl-[acp] in the intracellular. MNXR23872_i (EC 1.3.1.39), encoded by MetaCyc_GHOU_2594_MONOMER.
- H(+) + NADPH + a trans hex-2-enoyl-[acp] <=> NADP(+) + a hexanoyl-[acp] in the intracellular. MNXR23866_i (EC 1.3.1.39), encoded by MetaCyc_GHOU_2594_MONOMER.
- CO(2) + a 3-oxo-octanoyl-[acp] + holo-[acyl-carrier protein] <=> a malonyl-[acp] + a hexanoyl-[acp] in the intracellular. MNXR37881_i (EC 2.3.1.41), no gene assigned.
- CO(2) + a 3-oxo-myristoyl-[acp] + holo-[acyl-carrier protein] <=> a dodecanoyl-[acp] + a malonyl-[acp] in the intracellular. MNXR37884_i (EC 2.3.1.41), no gene assigned.
- 3 H2O + isobutyryl-CoA + 2 a malonyl-[acp] <=> CoA + 4 dioxygen + 8-methylnonenoate + 2 holo-[acyl-carrier protein] in the intracellular. MNXR37831_i, encoded by MetaCyc_GHOU_2594_MONOMER.
- H(+) + a pimelyl-[acp] + L-alanine zwitterion <=> 8-amino-7-oxononanoic acid zwitterion + CO(2) + holo-[acyl-carrier protein] in the intracellular. MNXR37414_i (EC 2.3.1.47), encoded by MetaCyc_GHOU_2478_MONOMER.
- a 3-oxo-cis-vaccenoyl-[acp] + CO(2) + holo-[acyl-carrier protein] <=> a palmitoleoyl-[acp] + a malonyl-[acp] in the intracellular. MNXR36778_i (EC 2.3.1.179), no gene assigned.
- H2O + a palmitoleoyl-[acp] <=> H(+) + holo-[acyl-carrier protein] + palmitoleate in the intracellular. MNXR37888_i (EC 3.1.2.14), no gene assigned.
- H(+) + cis-vaccenate + holo-[acyl-carrier protein] <=> a cis-vaccenoyl-[acp] + H2O in the intracellular. MNXR37890_i (EC 3.1.2.14), no gene assigned.
- H(+) + a cis-vaccen-2-enoyl-[acp] + NADPH <=> a cis-vaccenoyl-[acp] + NADP(+) in the intracellular. MNXR23894_i, no gene assigned.
- a quinone + NADPH <=> NADP(+) + semiquinone in the intracellular. NADPH2:quinone oxidoreductase (EC 1.6.5.5), encoded by MetaCyc_GHOU_1086_MONOMER or MetaCyc_GHOU_358_MONOMER.
- H(+) + NADPH + a trans dodec-2-enoyl-[acp] <=> NADP(+) + a dodecanoyl-[acp] in the intracellular. MNXR23876_i (EC 1.3.1.39), encoded by MetaCyc_GHOU_2594_MONOMER.
- H(+) + a dodecanoyl-[acp] + malonyl-CoA <=> CoA + CO(2) + a 3-oxo-myristoyl-[acp] in the intracellular. MNXR63796_i (EC 2.3.1.41), encoded by MetaCyc_GHOU_2594_MONOMER.
- H(+) + NADPH + a 3-oxo-myristoyl-[acp] <=> NADP(+) + an (3R)-3-hydroxymyristoyl-[acp] in the intracellular. MNXR23878_i (EC 1.1.1.100), encoded by MetaCyc_GHOU_2594_MONOMER.
- H2O + a trans tetradec-2-enoyl-[acp] <=> an (3R)-3-hydroxymyristoyl-[acp] in the intracellular. MNXR23879_i (EC 4.2.1.59), no gene assigned.
- H(+) + NADPH + acetoacetyl-CoA <=> (S)-3-hydroxybutanoyl-CoA(4-) + NADP(+) in the intracellular. MNXR61626_i (EC 1.1.1.157), encoded by MetaCyc_GHOU_738_MONOMER or MetaCyc_GHOU_1085_MONOMER or MetaCyc_GHOU_1093_MONOMER.
- H(+) + NADH(2-) + acetoacetyl-CoA <=> (S)-3-hydroxybutanoyl-CoA(4-) + NAD(+) in the intracellular. MNXR62429_i (EC 1.1.1.35), encoded by MetaCyc_GHOU_299_MONOMER.
- 3 H(+) + 2 NADH(2-) + L-histidine zwitterion <=> L-histidinol(1+) + H2O + 2 NAD(+) in the intracellular. L-Histidinol:NAD+ oxidoreductase (EC 1.1.1.23), encoded by CVAR_1200 or MetaCyc_GHOU_1253_MONOMER.
- H(+) + NADH(2-) + acetyl-CoA(4-) + NADPH + malonyl-CoA <=> CoA + CO(2) + acyl-CoA + NADP(+) + NAD(+) in the intracellular. MNXR61944_i (EC 2.3.1.86), encoded by MetaCyc_GHOU_2594_MONOMER.
- dioxygen + acyl-CoA <=> hydrogen peroxide + a trans-2-enoyl-CoA in the intracellular. MNXR20070_i (EC 1.3.3.6), encoded by MetaCyc_GHOU_2855_MONOMER.
- H(+) + NADPH + a trans-2,trans-4-dienoyl-CoA <=> a trans-2-enoyl-CoA + NADP(+) in the intracellular. MNXR22990_i (EC 1.3.1.34), encoded by MetaCyc_GHOU_1835_MONOMER.
- an oxidized electron-transfer flavoprotein + a 2,3,4-saturated fatty acyl CoA <=> a reduced electron-transfer flavoprotein + a trans-2-enoyl-CoA in the intracellular. MNXR61857_i (EC 1.3.8.-), encoded by MetaCyc_GHOU_434_MONOMER or MetaCyc_GHOU_519_MONOMER or MetaCyc_GHOU_520_MONOMER or MetaCyc_GHOU_1167_MONOMER or MetaCyc_GHOU_1168_MONOMER or MetaCyc_GHOU_1950_MONOMER or MetaCyc_GHOU_2005_MONOMER or MetaCyc_GHOU_2170_MONOMER or MetaCyc_GHOU_2882_MONOMER or MetaCyc_GHOU_3074_MONOMER.
- H2O + an oxidized electron-transfer flavoprotein + sarcosine <=> a reduced electron-transfer flavoprotein + glycine + formaldehyde in the intracellular. MNXR24757_i (EC 1.5.8.3), no gene assigned.
- an oxidized electron-transfer flavoprotein + 2-methylbutanoyl-CoA <=> a reduced electron-transfer flavoprotein + 2-methylbut-2-enoyl-CoA in the intracellular. MNXR36760_i (EC 1.3.8.5), no gene assigned.
- an oxidized electron-transfer flavoprotein + glutaryl-CoA(5-) <=> a reduced electron-transfer flavoprotein + trans-glutaconyl-CoA in the intracellular. MNXR20413_i (EC 1.3.8.-), encoded by MetaCyc_GHOU_984_MONOMER.
- CO(2) + crotonoyl-CoA(4-) + a reduced electron-transfer flavoprotein <=> an oxidized electron-transfer flavoprotein + glutaryl-CoA(5-) in the intracellular. MNXR20414_i (EC 1.3.8.6), encoded by MetaCyc_GHOU_984_MONOMER.
- an oxidized electron-transfer flavoprotein + decanoyl-CoA <=> a reduced electron-transfer flavoprotein + trans-dec-2-enoyl-CoA in the intracellular. MNXR63112_i (EC 1.3.8.7), encoded by MetaCyc_GHOU_434_MONOMER or MetaCyc_GHOU_519_MONOMER or MetaCyc_GHOU_520_MONOMER or MetaCyc_GHOU_1167_MONOMER or MetaCyc_GHOU_1168_MONOMER or MetaCyc_GHOU_1950_MONOMER or MetaCyc_GHOU_2005_MONOMER or MetaCyc_GHOU_2170_MONOMER or MetaCyc_GHOU_2882_MONOMER or MetaCyc_GHOU_3074_MONOMER.
- an oxidized electron-transfer flavoprotein + a medium-chain 2,3,4-saturated fatty acyl CoA <=> a reduced electron-transfer flavoprotein + a medium-chain trans-2,3-dehydroacyl-CoA in the intracellular. MNXR62459_i (EC 1.3.8.7), encoded by MetaCyc_GHOU_434_MONOMER or MetaCyc_GHOU_519_MONOMER or MetaCyc_GHOU_520_MONOMER or MetaCyc_GHOU_1167_MONOMER or MetaCyc_GHOU_1168_MONOMER or MetaCyc_GHOU_1950_MONOMER or MetaCyc_GHOU_2005_MONOMER or MetaCyc_GHOU_2170_MONOMER or MetaCyc_GHOU_2882_MONOMER or MetaCyc_GHOU_3074_MONOMER.
- crotonoyl-CoA(4-) + a reduced electron-transfer flavoprotein <=> an oxidized electron-transfer flavoprotein + butanoyl-CoA in the intracellular. MNXR20180_i (EC 1.3.8.1), encoded by MetaCyc_GHOU_2739_MONOMER.
- acetoacetate + butanoyl-CoA <=> butyrate + acetoacetyl-CoA in the intracellular. MNXR61623_i (EC 2.8.3.9), encoded by MetaCyc_GHOU_2159_MONOMER.
- H(+) + NADPH + acetoacetyl-CoA <=> (R)-3-hydroxybutanoyl-CoA(4-) + NADP(+) in the intracellular. MNXR63284_i (EC 1.1.1.36), encoded by MetaCyc_GHOU_3026_MONOMER.
- H(+) + NADPH + a 3-oxoacyl-[acp] <=> NADP(+) + a (3R)-3-hydroxyacyl-[acyl-carrier protein] in the intracellular. MNXR19616_i (EC 1.1.1.100), encoded by MetaCyc_GHOU_2594_MONOMER.
- H2O + a trans-2-enoyl-[acyl-carrier protein] <=> a (3R)-3-hydroxyacyl-[acyl-carrier protein] in the intracellular. MNXR19611_i (EC 4.2.1.59), encoded by MetaCyc_GHOU_2594_MONOMER.
- H(+) + a trans-2-enoyl-[acyl-carrier protein] + NADPH <=> NADP(+) + a 2,3,4-saturated fatty acyl-[acp] in the intracellular. MNXR20331_i (EC 1.3.1.10), encoded by MetaCyc_GHOU_2594_MONOMER.
- a 1,2-diacylglycerol-3-phosphate + holo-[acyl-carrier protein] <=> 1-acyl-sn-glycerol 3-phosphate + a 2,3,4-saturated fatty acyl-[acp] in the intracellular. MNXR63931_i (EC 2.3.1.51), encoded by MetaCyc_GHOU_1194_MONOMER.
- a 1,2-diacylglycerol-3-phosphate + holo-[acyl-carrier protein] <=> 1-acyl-sn-glycerol 3-phosphate + acyl-[acyl-carrier protein] in the intracellular. acyl-ACP:1-acyl-sn-glycerol-3-phosphate 2-O-acyltransferase (EC 2.3.1.51), encoded by MetaCyc_GHOU_1194_MONOMER.
- acyl-[acyl-carrier protein] + a reduced flavodoxin + dioxygen <=> a 7-hydroxy-long-chain acyl-[acp]: + an oxidized flavodoxin + H2O in the intracellular. RXN-13835, no gene assigned.
- 7-oxoheptanoyl-[acyl-carrier-protein]: + an oxidized flavodoxin + H2O <=> a pimelyl-[acp] + a reduced flavodoxin + H(+) in the intracellular. RXN-13837, no gene assigned.
- acyl-[acyl-carrier protein] + 2 a reduced flavodoxin + 3 dioxygen <=> a pimelyl-[acp] + an n-alkanal + 2 an oxidized flavodoxin + 3 H2O + H(+) in the intracellular. RXN-13834, no gene assigned.
- a 7,8-dihydroxy-long-chain acyl-[acp]: + dioxygen + a reduced flavodoxin <=> 7-oxoheptanoyl-[acyl-carrier-protein]: + an n-alkanal + 2 H2O + an oxidized flavodoxin in the intracellular. RXN-13991, no gene assigned.
- a 7-hydroxy-long-chain acyl-[acp]: + a reduced flavodoxin + dioxygen <=> a 7,8-dihydroxy-long-chain acyl-[acp]: + an oxidized flavodoxin + H2O in the intracellular. RXN-13836, no gene assigned.
- H2O + dCTP(3-) + an oxidized flavodoxin <=> a reduced flavodoxin + CTP(3-) in the intracellular. MNXR24363_i, no gene assigned.
- H2O + dGTP(3-) + an oxidized flavodoxin <=> a reduced flavodoxin + GTP in the intracellular. MNXR24366_i, no gene assigned.
- H2O + an oxidized flavodoxin + dUTP(3-) <=> UTP (3-) + a reduced flavodoxin in the intracellular. MNXR24364_i, no gene assigned.
- H2O + dATP + an oxidized flavodoxin <=> ATP + a reduced flavodoxin in the intracellular. MNXR24365_i, no gene assigned.
- H(+) + an oxidized flavodoxin + NADPH <=> a reduced flavodoxin + NADP(+) in the intracellular. MNXR20356_i (EC 1.18.1.2), encoded by MetaCyc_GHOU_462_MONOMER.
- H(+) + NADPH + a 3-oxo-docosapentaenoyl [acp] <=> NADP(+) + 3R-hydroxy-docosapentaenoyl [acp] in the intracellular. MNXR62742_i (EC 1.1.1.100), no gene assigned.
- H(+) + NADPH + a trans hexadecenoyl-[acp] <=> a palmitoyl-[acp] + NADP(+) in the intracellular. MNXR23883_i (EC 1.3.1.39), no gene assigned.
- H(+) + a palmitoyl-[acp] + malonyl-CoA <=> a 3-oxo-stearoyl-[acp] + CoA + CO(2) in the intracellular. MNXR63788_i (EC 2.3.1.41), no gene assigned.
- H(+) + a 3-oxo-stearoyl-[acp] + NADPH <=> a (R)-3-hydroxystearoyl-[acp] + NADP(+) in the intracellular. MNXR23932_i (EC 1.1.1.100), no gene assigned.
- a trans-octadec-2-enoyl-[acp] + H2O <=> a (R)-3-hydroxystearoyl-[acp] in the intracellular. MNXR23933_i (EC 4.2.1.59), no gene assigned.
- H(+) + NADPH + a trans tetradec-2-enoyl-[acp] <=> NADP(+) + a myristoyl-[acp] in the intracellular. MNXR23880_i (EC 1.3.1.39), no gene assigned.
- CO(2) + a 3-oxo-palmitoyl-[acp] + holo-[acyl-carrier protein] <=> a myristoyl-[acp] + a malonyl-[acp] in the intracellular. MNXR37885_i (EC 2.3.1.41), no gene assigned.
- H(+) + a myristoyl-[acp] + malonyl-CoA <=> CoA + CO(2) + a 3-oxo-palmitoyl-[acp] in the intracellular. MNXR63797_i (EC 2.3.1.41), encoded by MetaCyc_GHOU_2594_MONOMER.
- H(+) + NADPH + a 3-oxo-palmitoyl-[acp] <=> an (R)-3-hydroxypalmitoyl-[acp] + NADP(+) in the intracellular. MNXR23882_i (EC 1.1.1.100), encoded by MetaCyc_GHOU_2594_MONOMER.
- H2O + a trans hexadecenoyl-[acp] <=> an (R)-3-hydroxypalmitoyl-[acp] in the intracellular. MNXR20008_i (EC 4.2.1.59), encoded by MetaCyc_GHOU_2594_MONOMER.
- H(+) + NADPH + a 3-oxo-hexanoyl-[acp] <=> an (R)-3-hydroxyhexanoyl-[acp] + NADP(+) in the intracellular. MNXR23864_i (EC 1.1.1.100), no gene assigned.
- H2O + a trans hex-2-enoyl-[acp] <=> an (R)-3-hydroxyhexanoyl-[acp] in the intracellular. MNXR23865_i (EC 4.2.1.59), encoded by MetaCyc_GHOU_2594_MONOMER.
- H(+) + NADPH + an acetoacetyl-[acp] <=> NADP(+) + a (R)-3-hydroxybutanoyl-[acp] in the intracellular. MNXR23861_i (EC 1.1.1.100), encoded by MetaCyc_GHOU_2594_MONOMER.
- H2O + a crotonyl-[acp] <=> a (R)-3-hydroxybutanoyl-[acp] in the intracellular. MNXR20006_i (EC 4.2.1.59), no gene assigned.
- H(+) + (S)-2-hydroxy-2-ethyl-3-oxobutanoate + NADPH <=> (2R,3R)-2,3-dihydroxy-3-methylpentanoate + NADP(+) in the intracellular. MNXR3146_i (EC 1.1.1.86), encoded by MetaCyc_GHOU_1849_MONOMER.
- (4S)-4-hydroxy-2,3,4,5-tetrahydro-(2S)-dipicolinate + NADPH + H(+) <=> (S)-2,3,4,5-tetrahydrodipicolinate(2-) + NADP(+) + H2O in the intracellular. RXN-14014, encoded by MetaCyc_GHOU_1698_MONOMER.
- NADPH + a trans-2,trans-4-dienoyl-CoA <=> NADP(+) + a trans-3-enoyl-CoA in the intracellular. MNXR22202_i (EC 1.3.1.34), encoded by MetaCyc_GHOU_1835_MONOMER.
- H(+) + NADP(+) + a trans-3-enoyl-CoA <=> a 2-trans-4-cis-dienoyl-CoA + NADPH in the intracellular. MNXR22954_i (EC 1.3.1.34), encoded by MetaCyc_GHOU_1835_MONOMER.
- H(+) + trans-Δ2, cis-Δ4-decadienoyl-CoA + NADPH <=> NADP(+) + trans-dec-2-enoyl-CoA in the intracellular. MNXR20300_i (EC 1.3.1.34), encoded by MetaCyc_GHOU_1835_MONOMER.
- H(+) + [protein]-disulfide + NADPH <=> [protein]-dithiol + NADP(+) in the intracellular. protein-dithiol:NADP+ oxidoreductase (EC 1.8.1.8), encoded by MetaCyc_GHOU_2808_MONOMER or MetaCyc_GHOU_3078_MONOMER.
- H(+) + a 3-oxo-cis-vaccenoyl-[acp] + NADPH <=> a (R)-3-hydroxy-cis-vaccenoyl-[acp] + NADP(+) in the intracellular. MNXR23892_i (EC 1.1.1.100), no gene assigned.
- a (R)-3-hydroxy-cis-vaccenoyl-[acp] <=> a cis-vaccen-2-enoyl-[acp] + H2O in the intracellular. MNXR23893_i (EC 4.2.1.59), no gene assigned.
- H(+) + a 3-oxo-cis-Δ7-tetradecenoyl-[acp] + NADPH <=> a 3R-hydroxy cis Δ7-tetradecenoyl-[acp] + NADP(+) in the intracellular. MNXR20965_i (EC 1.1.1.100), no gene assigned.
- a 3R-hydroxy cis Δ7-tetradecenoyl-[acp] <=> a trans-Δ3-cis-Δ7-tetradecenoyl-[acp] + H2O in the intracellular. MNXR20966_i (EC 4.2.1.59), no gene assigned.
- H(+) + a trans-Δ3-cis-Δ7-tetradecenoyl-[acp] + NADPH <=> a cis-Δ7-tetradecenoyl-[acp] + NADP(+) in the intracellular. MNXR20967_i (EC 1.3.1.10), no gene assigned.
- a 3-oxo-cis-Δ9-hexadecenoyl-[acp] + CO(2) + holo-[acyl-carrier protein] <=> a cis-Δ7-tetradecenoyl-[acp] + a malonyl-[acp] in the intracellular. MNXR37316_i (EC 2.3.1.41), no gene assigned.
- a 3-oxo-cis-Δ7-tetradecenoyl-[acp] + CO(2) + holo-[acyl-carrier protein] <=> a cis-Δ5-dodecenoyl-[acp] + a malonyl-[acp] in the intracellular. MNXR37315_i (EC 2.3.1.41), no gene assigned.
- H(+) + a trans-Δ3-cis-Δ5-dodecenoyl-[acp] + NADPH <=> a cis-Δ5-dodecenoyl-[acp] + NADP(+) in the intracellular. MNXR24132_i (EC 1.3.1.10), no gene assigned.
- H(+) + a 3-oxo-cis-Δ9-hexadecenoyl-[acp] + NADPH <=> a 3R-hydroxy cis Δ9-hexadecenoyl-[acp] + NADP(+) in the intracellular. MNXR20969_i (EC 1.1.1.100), no gene assigned.
- a 3R-hydroxy cis Δ9-hexadecenoyl-[acp] <=> a trans-Δ3-cis-Δ9-hexadecenoyl-[acp] + H2O in the intracellular. MNXR20970_i (EC 4.2.1.59), no gene assigned.
- H(+) + a trans-Δ3-cis-Δ9-hexadecenoyl-[acp] + NADPH <=> NADP(+) + a palmitoleoyl-[acp] in the intracellular. MNXR20971_i (EC 1.3.1.10), no gene assigned.
- H(+) + oxalatosuccinate(3-) + NADPH <=> D-threo-isocitrate(3-) + NADP(+) in the intracellular. MNXR5632_i (EC 1.1.1.-, 1.1.1.42), encoded by MetaCyc_GHOU_2323_MONOMER.
- H2O + cis-aconitate(3-) <=> D-threo-isocitrate(3-) in the intracellular. MNXR444_i (EC 4.2.1.3), encoded by MetaCyc_GHOU_1511_MONOMER.
- citrate <=> D-threo-isocitrate(3-) in the intracellular. RXN-14047, encoded by MetaCyc_GHOU_1511_MONOMER.
- D-threo-isocitrate(3-) + NADP(+) <=> CO(2) + 2-oxoglutarate + NADPH in the intracellular. MNXR3069_i (EC 1.1.1.42), encoded by MetaCyc_GHOU_2323_MONOMER.
- H(+) + 2-oxoglutarate <=> CO(2) + 4-oxobutanoate in the intracellular. 2-Oxoglutarate carboxy-lyase (EC 4.1.1.71), encoded by MetaCyc_GHOU_2498_MONOMER.
- H(+) + a butyryl-[acp] + malonyl-CoA <=> CoA + CO(2) + a 3-oxo-hexanoyl-[acp] in the intracellular. MNXR63792_i (EC 2.3.1.41), encoded by MetaCyc_GHOU_2594_MONOMER.
- H(+) + 2-carboxyl-cerotoyl-CoA <=> hexacosanoyl-CoA + CO(2) in the intracellular. MNXR64061_i (EC 6.4.1.3), encoded by MetaCyc_GHOU_266_MONOMER or MetaCyc_GHOU_2278_MONOMER or MetaCyc_GHOU_2595_MONOMER.
- CO(2) + phosphoenolpyruvate + IDP <=> ITP(3-) + oxaloacetate in the intracellular. MNXR62608_i (EC 4.1.1.32), encoded by MetaCyc_GHOU_279_MONOMER.
- citrate <=> acetate + oxaloacetate in the intracellular. citrate oxaloacetate-lyase (forming acetate from the pro-S carboxymethyl group of citrate) (EC 4.1.3.6), encoded by CVAR_2088 or CVAR_0632 or MetaCyc_GHOU_2162_MONOMER.
- H(+) + thioredoxin + trioxidosulfanidosulfate(1-) + O-acetyl-L-serine zwitterion <=> thioredoxin disulfide + acetate + L-cysteine zwitterion + HSO(3)(-) in the intracellular. O3-acetyl-L-serine:thiosulfate 2-amino-2-carboxyethyltransferase (reducing, L-cysteine-forming) (EC 2.5.1.47, 2.5.1.49, 4.2.99.8), encoded by CVAR_0593 or CVAR_0603 or CVAR_2250.
- H(+) + acetate + 6-(alpha-D-glucosaminyl)-1-phosphatidyl-1D-myo-inositol <=> a 6-(N-acetyl-D-glucosaminyl)-1-phosphatidyl-1D-myo-inositol + H2O in the intracellular. MNXR49050_i (EC 3.5.1.89), encoded by MetaCyc_GHOU_2013_MONOMER.
- citrate + a [citrate-lyase] (acetyl form) <=> a [citrate-lyase] (citryl form) + acetate in the intracellular. MNXR20229_i (EC 2.8.3.10), encoded by MetaCyc_GHOU_2162_MONOMER.
- oxaloacetate + a [citrate-lyase] (acetyl form) <=> a [citrate-lyase] (citryl form) in the intracellular. MNXR20228_i (EC 4.1.3.34), encoded by MetaCyc_GHOU_2162_MONOMER.
- 2 H(+) + acetate + L-selenocysteine zwitterion <=> H(+) + O-acetyl-L-serine zwitterion + hydrogen selenide in the intracellular. O3-Acetyl-L-serine acetate-lyase (adding hydrogen sulfide) (EC 2.5.1.47), encoded by MetaCyc_GHOU_631_MONOMER or MetaCyc_GHOU_616_MONOMER or MetaCyc_GHOU_2328_MONOMER.
- H(+) + NADPH + glutathioselenol(1-) <=> NADP(+) + glutathione + hydrogen selenide in the intracellular. MNXR62703_i, no gene assigned.
- H(+) + NADPH + selenodiglutathione(2-) <=> H(+) + NADP(+) + glutathione + glutathioselenol(1-) in the intracellular. MNXR62701_i, no gene assigned.
- 3 H(+) + selenous acid + AMP + glutathione disulfide(2-) <=> 2 H(+) + adenosine 5'-phosphoselenate + 2 glutathione in the intracellular. MNXR62674_i (EC 1.8.4.9), no gene assigned.
- H(+) + an electron-transfer-related quinone + NADPH <=> NADP(+) + an electron-transfer-related quinol in the intracellular. MNXR49847_i (EC 1.6.5.10), encoded by MetaCyc_GHOU_1086_MONOMER.
- glycerone phosphate + an electron-transfer-related quinol <=> an electron-transfer-related quinone + sn-glycerol 3-phosphate(2-) in the intracellular. MNXR49865_i (EC 1.1.5.3), encoded by MetaCyc_GHOU_188_MONOMER.
- Ubiquinone-8 + sn-glycerol 3-phosphate(2-) <=> ubiquinol-8 + glycerone phosphate in the intracellular. MNXR55516_i (EC 1.1.5.3, 1.1.99.5), encoded by MetaCyc_GHOU_188_MONOMER.
- L-glutamine residue + sn-glycerol 3-phosphate(2-) <=> an ubiquinol + glycerone phosphate in the intracellular. MNXR63900_i (EC 1.1.5.3), no gene assigned.
- 5 H(+) + NADH(2-) + L-glutamine residue <=> 4 H(+) + an ubiquinol + NAD(+) in the intracellular. MNXR62045_i (EC 1.6.5.3), encoded by MetaCyc_GHOU_2565_MONOMER.
- nitrite + H2O + L-glutamine residue <=> an ubiquinol + nitrate in the intracellular. MNXR63940_i (EC 1.7.99.4), encoded by MetaCyc_GHOU_2435_MONOMER.
- succinate(2-) + L-glutamine residue <=> an ubiquinol + fumarate(2-) in the intracellular. MNXR64189_i (EC 1.3.5.1), encoded by MetaCyc_GHOU_2843_MONOMER.
- H2O + pyruvate + L-glutamine residue <=> CO(2) + an ubiquinol + acetate in the intracellular. MNXR62394_i (EC 1.2.5.1), encoded by MetaCyc_GHOU_863_MONOMER.
- 2 a reduced c-type cytochrome + L-glutamine residue <=> an ubiquinol + 2 ferricytochrome c in the intracellular. MNXR61449_i (EC 1.10.2.2), encoded by MetaCyc_GHOU_1186_MONOMER or MetaCyc_GHOU_1188_MONOMER.
- (S)-dihydroorotate + L-glutamine residue <=> an ubiquinol + orotate in the intracellular. MNXR63948_i (EC 1.3.5.2, 1.3.99.11), encoded by MetaCyc_GHOU_1503_MONOMER.
- 7 H(+) + nitrite + 6 a reduced c-type cytochrome <=> NH4(+) + 2 H2O + 6 ferricytochrome c in the intracellular. MNXR61471_i (EC 1.7.2.2), no gene assigned.
- 2 H2O + 4 ferricytochrome c <=> 4 a reduced c-type cytochrome + dioxygen in the intracellular. MNXR61914_i (EC 1.9.3.1), encoded by MetaCyc_GHOU_203_MONOMER or MetaCyc_GHOU_756_MONOMER or MetaCyc_GHOU_775_MONOMER or MetaCyc_GHOU_1182_MONOMER or MetaCyc_GHOU_1183_MONOMER or MetaCyc_GHOU_1185_MONOMER.
- H2O + 2 ferricytochrome c + hydroxylamine <=> 5 H(+) + nitrite + 2 a reduced c-type cytochrome in the intracellular. MNXR61976_i (EC 1.7.2.-), no gene assigned.
- a reduced c-type cytochrome + an oxidized cytochrome c554 <=> a reduced cytochrome c554 + ferricytochrome c in the intracellular. MNXR63084_i, no gene assigned.
- (S)-lactate + 2 ferricytochrome c <=> 2 a reduced c-type cytochrome + pyruvate in the intracellular. MNXR61999_i (EC 1.1.2.3), encoded by MetaCyc_GHOU_566_MONOMER or MetaCyc_GHOU_1131_MONOMER.
- pyruvate + 2-Hydroxyethyl-ThPP <=> H(+) + 2-acetyllactate + Thiamine diphosphate in the intracellular. 2-Acetolactate pyruvate-lyase (carboxylating) (EC 2.2.1.6), encoded by CVAR_1780 or CVAR_1781.
- H(+) + 2-acetyllactate + an oxidized electron acceptor <=> CO(2) + butane-2,3-dione + AH2 in the intracellular. MNXR63289_i, no gene assigned.
- AH2 + fumarate(2-) <=> succinate(2-) + an oxidized electron acceptor in the intracellular. succinate:acceptor oxidoreductase (EC 1.3.99.1), encoded by CVAR_2761 or CVAR_2762 or CVAR_2763 or MetaCyc_GHOU_2842_MONOMER or MetaCyc_GHOU_2843_MONOMER or MetaCyc_GHOU_2844_MONOMER.
- H(+) + NADH(2-) + an oxidized electron acceptor <=> AH2 + NAD(+) in the intracellular. NADH:acceptor oxidoreductase (EC 1.6.99.3, 1.6.99.5), encoded by MetaCyc_GHOU_1370_MONOMER.